Glutathione metabolism in Lentilactobacillus kefiri DSM 20587 = JCM 5818
Subsystem of Lactobacillus kefiri DSM 20587 = JCM 5818 (Tjmoutinho/Lactobacillus), a genome-scale metabolic model of Lentilactobacillus kefiri DSM 20587 = JCM 5818. It holds 5 reactions and 7 genes.
The model file names no subsystems; reactions are grouped by the subsystem or pathway that their identifiers have in BiGG, VMH, KEGG or MetaCyc, so a group may be only a fragment of its pathway.

1. L-cysteinylglycine dipeptidase (rxn00650_c), EC 3.4.11.1, 3.4.11.2, 3.4.11.23
   H2O + Cys-Gly ⇌ Glycine + L-Cysteine  (cytosol)
   Genes: 1423764_._5_._peg_._1796

2. L-Glutamate:L-cysteine gamma-ligase (ADP-forming) (rxn00646_c), EC 6.3.2.2
   ATP + L-Glutamate + L-Cysteine → ADP + Phosphate + H+ + gamma-Glutamylcysteine  (cytosol)
   Genes: 1423764_._5_._peg_._1271 or 1423764_._5_._peg_._250 or 1423764_._5_._peg_._251 or 1423764_._5_._peg_._256

3. glutathione gamma-glutamylaminopeptidase (rxn00350_c), EC 2.3.2.2, 3.4.19.13
   L-Glutamate + Cys-Gly → H2O + GSH  (cytosol)

4. Glutathione:hydrogen-peroxide oxidoreductase (rxn00205_c), EC 1.11.1.9
   H2O2 + 2 GSH → 2 H2O + Oxidized glutathione  (cytosol)
   Genes: 1423764_._5_._peg_._1098 or 1423764_._5_._peg_._1098

5. Thiosulfate:thiol sulfurtransferase (rxn06060_c), EC 2.8.1.3
   2 GSH + H2S2O3 ⇌ H+ + Sulfite + Oxidized glutathione + H2S  (cytosol)
   Genes: 1423764_._5_._peg_._1380

Genes: 1423764_._5_._peg_._1271, 1423764_._5_._peg_._250, 1423764_._5_._peg_._251, 1423764_._5_._peg_._256, 1423764_._5_._peg_._1796, 1423764_._5_._peg_._1098, 1423764_._5_._peg_._1380